Fructose and mannose metabolism in unclassified Eubacteriales
Subsystem of Clostridiales sp. 1_7_47FAA (cgj-tang/MAMBO_MCMC_run), a genome-scale metabolic model of unclassified Eubacteriales. It holds 3 reactions and 11 genes.
The model file names no subsystems; reactions are grouped by the subsystem or pathway that their identifiers have in BiGG, VMH, KEGG or MetaCyc, so a group may be only a fragment of its pathway.

- D-Fructose 1-phosphate <=> Dihydroxyacetone phosphate + D-Glyceraldehyde in the cytosol. D-Fructose 1-phosphate D-glyceraldehyde-3-phosphate-lyase (EC 4.1.2.13), encoded by 0000000.0.peg.1411 or 0000000.0.peg.2039 or 0000000.0.peg.2875 or 0000000.0.peg.3412 or 0000000.0.peg.3418 or 0000000.0.peg.3816 or 0000000.0.peg.4512 or 0000000.0.peg.5503.
- H2O + mannotriose (beta-1,4) <=> D-Galactose + Melibiose in the cytosol. Alpha-galactosidase (EC 3.2.1.22), encoded by 0000000.0.peg.2185 or 0000000.0.peg.2659.
- NAD+ + D-glucitol => D-Fructose + H+ + NADH in the cytosol. D-sorbitol dehydrogenase (D-fructose producing) (EC 1.1.1.14), encoded by 0000000.0.peg.2336.

Genes: 0000000.0.peg.1411, 0000000.0.peg.2039, 0000000.0.peg.2875, 0000000.0.peg.3412, 0000000.0.peg.3418, 0000000.0.peg.3816, 0000000.0.peg.4512, 0000000.0.peg.5503, 0000000.0.peg.2185, 0000000.0.peg.2659, 0000000.0.peg.2336